A KEGG organism pathway
Organism: Rhodococcus erythropolis PR4 (Prokaryotes > Bacteria > Actinomycetota > Rhodococcus)
Genes are placed on KEGG's reference pathway by orthology. The organism may not use every step.

[Reactions]
- Succinate + Quinone => Fumarate + Hydroquinone. Quinone + Succinate <=> Hydroquinone + Fumarate (R02164, EC 1.3.5.1). Catalysed by succinate dehydrogenase flavoprotein subunit: sdhA (RER_20430), RER_55310; succinate dehydrogenase iron-sulfur subunit: sdhB (RER_20420), RER_55320; succinate dehydrogenase cytochrome b subunit: sdhC (RER_20450), RER_55300; succinate dehydrogenase membrane anchor subunit: sdhD (RER_20440).
- Ubiquinone + NADH + H+ => Ubiquinol + NAD+. Ubiquinone + NADH + H+ + 4 H+ <=> Ubiquinol + NAD+ + 4 H+ (R11945, EC 7.1.1.2). Catalysed by NADH-quinone oxidoreductase subunit A: nuoA (RER_27270); NADH-quinone oxidoreductase subunit B: nuoB (RER_27260); NADH-quinone oxidoreductase subunit C: nuoC (RER_27250); NADH-quinone oxidoreductase subunit D: nuoD (RER_27240); NADH-quinone oxidoreductase subunit E: nuoE (RER_27230); NADH-quinone oxidoreductase subunit F: nuoF (RER_27220); NADH-quinone oxidoreductase subunit G: nuoG (RER_27210); NADH-quinone oxidoreductase subunit H: nuoH (RER_27200); NADH-quinone oxidoreductase subunit I: nuoI (RER_27190); NADH-quinone oxidoreductase subunit J: nuoJ (RER_27180); NADH-quinone oxidoreductase subunit K: nuoK (RER_27170); NADH-quinone oxidoreductase subunit L: nuoL (RER_27160); NADH-quinone oxidoreductase subunit M: nuoM (RER_27150); NADH-quinone oxidoreductase subunit N: nuoN (RER_27140).

[Other genes on the map]
- RER_23320: putative oxidoreductase [K03885; EC 1.6.5.9]
- ndh (RER_31110): probable NADH dehydrogenase [K03885; EC 1.6.5.9]
- RER_44420: putative NADH dehydrogenase [K03885; EC 1.6.5.9]
- RER_55860: putative NADH dehydrogenase [K03885; EC 1.6.5.9]
- qcrA (RER_35970): menaquinol-cytochrome c reductase iron-sulfur protein [K03890; EC 7.1.1.8]
- qcrB (RER_35980): menaquinol-cytochrome c reductase cytochrome b subunit [K03891; EC 7.1.1.8]
- qcrC (RER_35960): menaquinol-cytochrome c reductase cytochrome c subunit [K03889; EC 7.1.1.8]
- RER_30460: putative protoheme IX farnesyltransferase [K02257; EC 2.5.1.141]
- ctaF (RER_36010): putative cytochrome c oxidase subunit IV [K27109; EC 7.1.1.9]
- ctaE (RER_35950): cytochrome c oxidase subunit III [K02276; EC 7.1.1.9]
- ctaD (RER_12280): cytochrome c oxidase subunit I [K02274; EC 7.1.1.9]
- ctaD (RER_23570): cytochrome c oxidase subunit I [K02274; EC 7.1.1.9]
- ctaD (RER_45550): cytochrome c oxidase subunit I [K02274; EC 7.1.1.9]
- ctaD (RER_pREL1-01220): cytochrome c oxidase subunit I [K02274; EC 7.1.1.9]
- ctaD (RER_pREL1-02240): cytochrome c oxidase subunit I [K02274; EC 7.1.1.9]
- ctaC (RER_36020): cytochrome c oxidase subunit II [K02275; EC 7.1.1.9]
- RER_30490: conserved hypothetical membrane protein [K02259; EC 1.17.99.9]
- cydA (RER_48180): cytochrome bd-type menaquinol oxidase subunit I [K00425; EC 7.1.1.7]
- cydB (RER_48170): cytochrome bd-type menaquinol oxidase subunit II [K00426; EC 7.1.1.7]
- atpA (RER_39070): ATP synthase alpha chain [K02111; EC 7.1.2.2, 7.2.2.1]
- atpD (RER_39050): ATP synthase beta chain [K02112; EC 7.1.2.2, 7.2.2.1]
- atpG (RER_39060): ATP synthase gamma chain [K02115]
- atpH (RER_39080): ATP synthase delta chain [K02113]
- atpC (RER_39040): ATP synthase epsilon chain [K02114]
- atpB (RER_39110): ATP synthase subunit a [K02108]
- atpF (RER_39090): ATP synthase subunit b [K02109]
- atpE (RER_39100): ATP synthase subunit c [K02110]
- ppa (RER_06170): inorganic pyrophosphatase [K01507; EC 3.6.1.1]
- RER_36380: hypothetical protein [K01507; EC 3.6.1.1]
- ppk (RER_24120): polyphosphate kinase [K00937; EC 2.7.4.1]
- RER_15330: putative polyphosphate kinase 2 [K22468; EC 2.7.4.34]
- RER_25780: putative polyphosphate kinase 2 [K22468; EC 2.7.4.34]
- ppk2 (RER_45880): probable polyphosphate kinase 2 [K22468; EC 2.7.4.34]

This pathway is Oxidative phosphorylation - Rhodococcus erythropolis PR4.
KEGG pathway rer00190
Class: Metabolism > Energy metabolism

[Modules complete in this genome]
- NADH:quinone oxidoreductase, prokaryotes (M00144)
- Succinate dehydrogenase, prokaryotes (M00149)
- Cytochrome bc1 complex respiratory unit (M00151)
- Cytochrome c oxidase, prokaryotes (M00155)
- F-type ATPase, prokaryotes and chloroplasts (M00157)
